Cardiolipin Biosynthesis CL(14:0/16:0/i-16:0/22:0) (SMP0200017, PW201710)

Organism: Homo sapiens
Category: Metabolic

Description
Cardiolipin (CL) is an important component of the inner mitochondrial membrane where it constitutes about 20% of the total lipid composition. It is essential for the optimal function of numerous enzymes that are involved in mitochondrial energy metabolism (Wikipedia). Cardiolipin biosynthesis occurs mainly in the mitochondria, but there also exists an alternative synthesis route for CDP-diacylglycerol that takes place in the endoplasmic reticulum. This second route may supplement this pathway. All membrane-localized enzymes are coloured dark green in the image. First, dihydroxyacetone phosphate (or glycerone phosphate) from glycolysis is used by the cytosolic enzyme glycerol-3-phosphate dehydrogenase [NAD(+)] to synthesize sn-glycerol 3-phosphate. Second, the mitochondrial outer membrane enzyme glycerol-3-phosphate acyltransferase esterifies an acyl-group to the sn-1 position of sn-glycerol 3-phosphate to form 1-acyl-sn-glycerol 3-phosphate (lysophosphatidic acid or LPA). Third, the enzyme 1-acyl-sn-glycerol-3-phosphate acyltransferase converts LPA into phosphatidic acid (PA or 1,2-diacyl-sn-glycerol 3-phosphate) by esterifying an acyl-group to the sn-2 position of the glycerol backbone. PA is then transferred to the inner mitochondrial membrane to continue cardiolipin synthesis. Fourth, magnesium-dependent phosphatidate cytidylyltransferase catalyzes the conversion of PA into CDP-diacylglycerol. Fifth, CDP-diacylglycerol--glycerol-3-phosphate 3-phosphatidyltransferase synthesizes phosphatidylglycerophosphate (PGP). Sixth, phosphatidylglycerophosphatase and protein-tyrosine phosphatase dephosphorylates PGP to form phosphatidylglycerol (PG). Last, cardiolipin synthase catalyzes the synthesis of cardiolipin by transferring a phosphatidyl group from a second CDP-diacylglycerol to PG. It requires a divalent metal cation cofactor.

References
PMID 16678169, PMID 21173190, PMID 22409430, PMID 16460752, PMID 24549054, PMID 7772607, PMID 14702039, PMID 17974005